Membrane Lipid Metabolism in Staphylococcus pettenkoferi FDAARGOS 288
Subsystem of EMBL GEMs Staphylococcus pettenkoferi FDAARGOS 288, a genome-scale metabolic model of Staphylococcus pettenkoferi FDAARGOS 288. It holds 17 reactions and 15 genes.
The model file names no subsystems; reactions are grouped by the subsystem or pathway that their identifiers have in BiGG, VMH, KEGG or MetaCyc, so a group may be only a fragment of its pathway.

- 3-Oxododecanoyl-CoA + CoA → Acetyl-CoA + Decanoyl-CoA (n-C10:0CoA) in the cytosol. Acetyl-CoA C-acyltransferase (decanoyl-CoA) (r) (EC 2.3.1.9), encoded by WP_002472519.1.
- 2 Acetyl-CoA ⇌ Acetoacetyl-CoA + CoA in the cytosol. Acetyl-CoA C-acetyltransferase (EC 2.3.1.9), encoded by WP_002472519.1 or WP_088606432.1.
- Acetyl-CoA + Butanoyl-CoA ⇌ 3-Oxohexanoyl-CoA + CoA in the cytosol. Acetyl-CoA C-acyltransferase (butanoyl-CoA) (r) (EC 2.3.1.9), encoded by WP_002472519.1 or WP_088606432.1.
- Acetyl-CoA + Hexanoyl-CoA (n-C6:0CoA) ⇌ 3-Oxooctanoyl-CoA + CoA in the cytosol. Acetyl-CoA C-acyltransferase (hexanoyl-CoA) (r) (EC 2.3.1.9), encoded by WP_002472519.1.
- Acetyl-CoA + Octanoyl-CoA (n-C8:0CoA) ⇌ 3-Oxodecanoyl-CoA + CoA in the cytosol. Acetyl-CoA C-acyltransferase (octanoyl-CoA) (r) (EC 2.3.1.9), encoded by WP_002472519.1.
- Acetyl-CoA + Dodecanoyl-CoA (n-C12:0CoA) ⇌ 3-Oxotetradecanoyl-CoA + CoA in the cytosol. Acetyl-CoA C-acyltransferase (dodecanoyl-CoA) (r) (EC 2.3.1.9), encoded by WP_002472519.1.
- Acetyl-CoA + Tetradecanoyl-CoA (n-C14:0CoA) ⇌ 3-Oxohexadecanoyl-CoA + CoA in the cytosol. Acetyl-CoA C-acyltransferase (tetradecanoyl-CoA) (r) (EC 2.3.1.9), encoded by WP_002472519.1.
- Acetyl-CoA + ATP + Bicarbonate → ADP + H+ + Malonyl-CoA + Phosphate in the cytosol. Acetyl-CoA carboxylase (EC 6.4.1.2), encoded by (WP_002471060.1 and accD [WP_002471215_1] and WP_002471219.1 and WP_049405586.1) or (WP_002471060.1 and accD [WP_002471215_1] and WP_002471219.1 and WP_049410342.1) or (accD [WP_002471215_1] and WP_002471219.1 and WP_002472483.1 and WP_049405586.1) or (accD [WP_002471215_1] and WP_002471219.1 and WP_002472483.1 and WP_049410342.1).
- Acyl carrier protein + Malonyl-CoA ⇌ CoA + Malonyl-[acyl-carrier protein] in the cytosol. Malonyl-CoA-ACP transacylase (EC 2.3.1.86), encoded by WP_002472111.1.
- Acetyl-ACP + H+ + Malonyl-[acyl-carrier protein] → Acyl carrier protein + Acetoacetyl-ACP + CO2 in the cytosol. Beta-ketoacyl-ACP synthase (EC 2.3.1.86), encoded by WP_088606468.1 or (WP_002472194.1 and WP_002472227.1).
- Acyl carrier protein + Acetyl-CoA ⇌ Acetyl-ACP + CoA in the cytosol. Acetyl-CoA ACP transacylase (EC 2.3.1.86), encoded by WP_002472194.1 or WP_088606468.1.
- Acetyl-CoA + H+ + Malonyl-[acyl-carrier protein] → Acetoacetyl-ACP + CO2 + CoA in the cytosol. Beta-ketoacyl-ACP synthase (2) (EC 2.3.1.180), encoded by WP_088606468.1 or (WP_002472194.1 and WP_002472227.1).
- Dodecanoyl-ACP (n-C12:0ACP) + 2 H+ + Malonyl-[acyl-carrier protein] + NADPH → (R)-3-Hydroxytetradecanoyl-[acyl-carrier protein] + Acyl carrier protein + CO2 + NADP+ in the cytosol. 3-hydroxy-myristoyl-ACP synthesis, encoded by (WP_002470944.1 and WP_088606468.1) or (WP_002472122.1 and WP_002472194.1 and WP_002472227.1) or (WP_002472194.1 and WP_002472227.1 and WP_002473015.1).
- H+ + Malonyl-[acyl-carrier protein] → Acetyl-ACP + CO2 in the cytosol. Malonyl-ACP decarboxylase (EC 4.1.1.87), encoded by WP_002472227.1 or WP_088606468.1.
- Decanoyl-CoA (n-C10:0CoA) + FAD ⇌ Trans-Dec-2-enoyl-CoA + FADH2 in the cytosol. Acyl-CoA dehydrogenase (decanoyl-CoA) (EC 1.3.99.3), no gene assigned.
- Butanoyl-CoA + FAD ⇌ Crotonoyl-CoA + FADH2 in the cytosol. Acyl-CoA dehydrogenase (butanoyl-CoA) (EC 1.3.99.3), no gene assigned.
- FAD + Hexanoyl-CoA (n-C6:0CoA) ⇌ FADH2 + Trans-Hex-2-enoyl-CoA in the cytosol. Acyl-CoA dehydrogenase (hexanoyl-CoA) (EC 1.3.99.3), no gene assigned.

Genes: WP_002472519.1, WP_088606432.1, WP_002471060.1, accD, WP_002471219.1, WP_049405586.1, WP_049410342.1, WP_002472483.1, WP_002472194.1, WP_088606468.1, WP_002472227.1, WP_002470944.1, WP_002472122.1, WP_002473015.1, WP_002472111.1